E3M09 (sirno/niche_expansion_data): Glycine, serine and threonine metabolism
Organism: an organism or community that the file does not name
4 reactions and 3 genes.
The model file names no subsystems; reactions are grouped by the subsystem or pathway that their identifiers have in BiGG, VMH, KEGG or MetaCyc, so a group may be only a fragment of its pathway.

- Glycine + H+ + Lipoylprotein → CO2 + S Aminomethyldihydrolipoylprotein in the cytosol. Glycine-cleavage complex (EC 1.4.4.2), encoded by SEED_fig_6666666_304732_peg_3347.
- NAD+ + Dihydrolipoyl carrier protein LarG → H+ + NADH + Lipoyl carrier protein LarG in the cytosol. Dihydrolipoamide dehydrogenase, encoded by SEED_fig_6666666_304732_peg_2064.
- 2-Oxobutanoate + CoA + NAD+ → CO2 + NADH + Propanoyl-CoA in the cytosol. 2-Oxobutanoate dehydrogenase, cytosolic, encoded by SEED_fig_6666666_304732_peg_2064.
- L-Serine → H+ + Pyruvate + Ammonia in the cytosol. SER AL (EC 4.3.1.19), encoded by SEED_fig_6666666_304732_peg_3150.